A KEGG organism pathway
Organism: Burkholderia sp. JP2-270 (Prokaryotes > Bacteria > Betaproteobacteria > Burkholderia)
Projected from a reference pathway through KEGG orthologs, so not all of it need apply to this organism.

Reaction sequence 1:
Step 1: D-Fructose 6-phosphate <=> D-Mannose 6-phosphate. D-Mannose 6-phosphate <=> D-Fructose 6-phosphate (R00772, EC 5.3.1.8). Catalysed by mannose-1-phosphate guanylyltransferase / mannose-6-phosphate isomerase: DM992_17235, DM992_19250, DM992_29895, DM992_37975.
Step 2: D-Mannose 6-phosphate <=> D-Mannose 1-phosphate (R01818, EC 5.4.2.8). Catalysed by phosphomannomutase / phosphoglucomutase: DM992_17145.
Step 3: D-Mannose 1-phosphate => GDP-mannose. GTP + D-Mannose 1-phosphate <=> Diphosphate + GDP-mannose (R00885, EC 2.7.7.13). Catalysed by mannose-1-phosphate guanylyltransferase / mannose-6-phosphate isomerase: DM992_17235, DM992_19250, DM992_29895, DM992_37975.

Reaction sequence 2:
Step 1: GDP-mannose => GDP-4-dehydro-6-deoxy-D-mannose. GDP-mannose <=> GDP-4-dehydro-6-deoxy-D-mannose + H2O (R00888, EC 4.2.1.47). Catalysed by GDPmannose 4,6-dehydratase: gmd (DM992_17210), gmd (DM992_30725).
Step 2: GDP-4-dehydro-6-deoxy-D-mannose => GDP-6-deoxy-D-talose. GDP-6-deoxy-D-talose + NAD+ <=> GDP-4-dehydro-6-deoxy-D-mannose + NADH + H+ (R03396, EC 1.1.1.135). Catalysed by GDP-6-deoxy-D-talose 4-dehydrogenase: DM992_17205, DM992_30720. Alternatively: GDP-6-deoxy-D-talose + NADP+ <=> GDP-4-dehydro-6-deoxy-D-mannose + NADPH + H+ (R03398, EC 1.1.1.135). Catalysed by GDP-6-deoxy-D-talose 4-dehydrogenase: DM992_17205, DM992_30720.

Further reactions:
- D-Fructose => D-Fructose 6-phosphate. ATP + D-Fructose <=> ADP + D-Fructose 6-phosphate (R00760, EC 2.7.1.4). Catalysed by fructokinase: DM992_04980, DM992_06985, DM992_13495.
- D-Fructose 6-phosphate => D-Fructose 1,6-bisphosphate. ATP + D-Fructose 6-phosphate <=> ADP + D-Fructose 1,6-bisphosphate (R00756, EC 2.7.1.11). Catalysed by 6-phosphofructokinase 2: DM992_17795, DM992_35780.
- D-Fructose 1,6-bisphosphate => D-Fructose 6-phosphate. D-Fructose 1,6-bisphosphate + H2O <=> D-Fructose 6-phosphate + Orthophosphate (R00762, EC 3.1.3.11). Catalysed by fructose-1,6-bisphosphatase I: DM992_16565.
- D-Fructose 1,6-bisphosphate <=> D-Glyceraldehyde 3-phosphate. D-Fructose 1,6-bisphosphate <=> Glycerone phosphate + D-Glyceraldehyde 3-phosphate (R01068, EC 4.1.2.13). Catalysed by fructose-bisphosphate aldolase, class II: DM992_06840.
- D-Glyceraldehyde 3-phosphate <=> Glycerone phosphate (R01015, EC 5.3.1.1). Catalysed by triosephosphate isomerase (TIM): DM992_08800.
- D-Fructose 1-phosphate <=> Glycerone phosphate + D-Glyceraldehyde (R02568, EC 4.1.2.13). Catalysed by fructose-bisphosphate aldolase, class II: DM992_06840.
- D-Glyceraldehyde => D-Glyceraldehyde 3-phosphate. ATP + D-Glyceraldehyde <=> ADP + D-Glyceraldehyde 3-phosphate (R01059, EC 2.7.1.28). Catalysed by triose/dihydroxyacetone kinase / FAD-AMP lyase (cyclizing): DM992_35060.
- D-Mannose => D-Mannose 6-phosphate. Protein N(pi)-phospho-L-histidine + D-Mannose <=> Protein histidine + D-Mannose 6-phosphate (R02630, EC 2.7.1.191). Catalysed by mannose PTS system EIIA component: DM992_05560.
- Fructan => D-Fructose. Fructan(n+1) + H2O <=> D-Fructose + Fructan(n) (R00879, EC 3.2.1.80). Catalysed by fructan beta-fructosidase: DM992_18860.
- L-Rhamnofuranose => L-Rhamnono-1,4-lactone. L-Rhamnofuranose + NAD+ <=> L-Rhamnono-1,4-lactone + NADH + H+ (R03942, EC 1.1.1.173). Catalysed by L-rhamnose 1-dehydrogenase: DM992_37155.
- L-Rhamnonate => 2-Dehydro-3-deoxy-L-rhamnonate. L-Rhamnonate <=> 2-Dehydro-3-deoxy-L-rhamnonate + H2O (R03774, EC 4.2.1.90). Catalysed by L-rhamnonate dehydratase: DM992_37150.
- 2,4-Diketo-3-deoxy-L-fuconate => (S)-Lactate. 2,4-Diketo-3-deoxy-L-fuconate + H2O <=> (S)-Lactate + Pyruvate (R10691, EC 3.7.1.26). Catalysed by 2,4-didehydro-3-deoxy-L-rhamnonate hydrolase: DM992_22850, DM992_39015.
- L-Sorbose => D-Sorbitol. D-Sorbitol + FAD <=> FADH2 + L-Sorbose (R02925, EC 1.1.99.21). Catalysed by D-sorbitol/glycerol dehydrogenase (acceptor) large subunit: DM992_06980.
- alpha-D-Glucose <=> D-Fructose (R00878, EC 5.3.1.5). Catalysed by xylose isomerase: xylA (DM992_34390).
- L-Fuculose 1-phosphate => (S)-Lactaldehyde + Glycerone phosphate. L-Fuculose 1-phosphate <=> Glycerone phosphate + (S)-Lactaldehyde (R02262, EC 4.1.2.17). Catalysed by L-fuculose-phosphate aldolase: DM992_25600.
- L-Fucose => L-Fucono-1,5-lactone. L-Fucose + NAD+ <=> L-Fucono-1,5-lactone + NADH + H+ (R08926, EC 1.1.1.122). Catalysed by D-threo-aldose 1-dehydrogenase: DM992_24605, DM992_34245.
- L-Fucono-1,5-lactone => L-Fuconate. L-Fucono-1,5-lactone + H2O <=> L-Fuconate (R10689, EC 3.1.1.120). Catalysed by L-fucono-1,5-lactonase: DM992_22820, DM992_34240.
- L-Fuconate => 2-Dehydro-3-deoxy-L-fuconate. L-Fuconate <=> 2-Dehydro-3-deoxy-L-fuconate + H2O (R03688, EC 4.2.1.68). Catalysed by L-fuconate dehydratase: DM992_22845.
- 2-Dehydro-3-deoxy-L-fuconate => 2,4-Diketo-3-deoxy-L-fuconate. 2-Dehydro-3-deoxy-L-fuconate + NAD+ <=> 2,4-Diketo-3-deoxy-L-fuconate + NADH + H+ (R10690, EC 1.1.1.434). Catalysed by 2-dehydro-3-deoxy-L-fuconate 4-dehydrogenase: DM992_22855.
- beta-L-Fucopyranose => L-Fucono-1,5-lactone. beta-L-Fucopyranose + NADP+ <=> L-Fucono-1,5-lactone + NADPH + H+ (R13105, EC 1.1.1.435). Catalysed by L-fucose dehydrogenase: DM992_22840.
- L-Rhamnose => L-Rhamnono-1,4-lactone. L-Rhamnose + NADP+ <=> L-Rhamnono-1,4-lactone + NADPH + H+ (R10788, EC 1.1.1.377, 1.1.1.378). Catalysed by L-rhamnose 1-dehydrogenase: DM992_37155.
- L-Rhamnose => L-Rhamnono-1,4-lactone. L-Rhamnose + NAD+ <=> L-Rhamnono-1,4-lactone + NADH + H+ (R10995, EC 1.1.1.378). Catalysed by L-rhamnose 1-dehydrogenase: DM992_37155.
- Mannitol <=> D-Fructose. Mannitol + NAD+ <=> D-Fructose + NADH + H+ (R00868, EC 1.1.1.11). Catalysed by D-arabinitol 4-dehydrogenase: DM992_07045.

Name of this pathway: Fructose and mannose metabolism - Burkholderia sp. JP2-270
KEGG pathway burk00051
Class: Metabolism > Carbohydrate metabolism

Modules complete in this genome:
- GDP-Man biosynthesis, Fru-6P => GDP-Man (M01000)
- GDP-6-deoxy-Tal biosynthesis, GDP-Man => GDP-6-deoxy-Tal (M01019)
